Histidine metabolism in an organism or community that the file does not name
Subsystem of PS_utrecht_gapfilled_RCH2-xylose (NJPBioInfoProjects/bf768_final_project_psimiae_database), a genome-scale metabolic model of an organism or community that the file does not name. It holds 4 reactions.
The model file names no subsystems; reactions are grouped by the subsystem or pathway that their identifiers have in BiGG, VMH, KEGG or MetaCyc, so a group may be only a fragment of its pathway.

1. 5-Formiminotetrahydrofolate:L-glutamate N-formiminotransferase (rxn01641_c0), EC 2.1.2.5
   5-Formiminotetrahydrofolate + L-Glutamate → N-Formimino-L-glutamate + Tetrahydrofolate  (cytosol)

2. 4-imidazolone-5-propanoate amidohydrolase (rxn01642_c0), EC 3.5.2.7
   N-Formimino-L-glutamate → H+ + H2O + 4-Imidazolone-5-propanoate  (cytosol)

3. 4,5-Dihydro-4-oxo-5-imidazolepropanoate hydro-lyase (rxn02085_c0), EC 4.2.1.49
   4-Imidazolone-5-propanoate + H+ → H2O + Urocanate  (cytosol)

4. L-histidine ammonia-lyase (urocanate-forming) (rxn00867_c0), EC 4.3.1.3
   NH3 + Urocanate → L-Histidine  (cytosol)